ARA (lmarmiesse/TIMViz): choline biosynthesis II
Organism: Arabidopsis thaliana
3 reactions.

reaction | equation | compartment | EC | gene rule | PMID
RXN_5761: RXN-5761 | ethanolamine + S-adenosyl-L-methionine → H+ + S-adenosyl-L-homocysteine + N-monomethylethanolamine | cytosol | - | - | -
RXN_5762: RXN-5762 | S-adenosyl-L-methionine + N-monomethylethanolamine → H+ + S-adenosyl-L-homocysteine + N-dimethylethanolamine | cytosol | - | - | -
RXN_5763: RXN-5763 | N-dimethylethanolamine + S-adenosyl-L-methionine → H+ + S-adenosyl-L-homocysteine + choline | cytosol | - | - | -